One subsystem of AGORA2 Lactobacillus paracasei subsp paracasei Lpp120, a genome-scale metabolic model of Lactobacillus paracasei subsp paracasei Lpp120, version 2.01: 173 reactions and 55 genes (part 1 of 2).
Reactions are grouped by the subsystem they have in other AGORA2 strains.

1. 14-methyl-hexa-decanoyl-ACP[acyl-carrier-protein] transferase, EC 2.3.1.180
   14-methyl-hexa-decanoyl-ACP + CoA <=> acyl carrier protein + fa12coa,Anteiso-C17:0 CoA Anteisoheptadecanoyl-CoA  (cytoplasm)
   Genes: LPP120_RS00890

2. 2-methylbutanoyl-CoA[acyl-carrier-protein] transferase, EC 2.3.1.180
   2-methylbutanoyl-CoA(4-) + acyl carrier protein <=> 2-methylbutanoyl-ACP,2-methylbutyryl-ACP + CoA  (cytoplasm)
   Genes: LPP120_RS00890

3. 12-methyl-tetra-decanoyl-ACP[acyl-carrier-protein] transferase, EC 2.3.1.180
   12-methyl-tetra-decanoyl-ACP + CoA <=> acyl carrier protein + fa4coa,Anteiso-C15:0 CoA Anteisopentadecanoyl-CoA  (cytoplasm)
   Genes: LPP120_RS00890

4. 2-methylpropionyl-CoA[acyl-carrier-protein] transferase, EC 2.3.1.180
   acyl carrier protein + isobutyryl-CoA(4-) <=> 2-methylpropionyl-ACP,isobutyryl-ACP + CoA  (cytoplasm)
   Genes: LPP120_RS00890

5. 14-methyl-pentadecanoyl-ACP[acyl-carrier-protein] transferase, EC 2.3.1.180
   14-methyl-pentadecanoyl-ACP + CoA <=> acyl carrier protein + fa6coa,Iso-C16:0 CoA Isohexadecanoyl-CoA  (cytoplasm)
   Genes: LPP120_RS00890

6. 15-methyl-hexa-decanoyl-ACP[acyl-carrier-protein] transferase, EC 2.3.1.180
   15-methyl-hexa-decanoyl-ACP + CoA <=> acyl carrier protein + fa11coa, Iso-C17:0 CoA Isoheptadecanoyl-CoA  (cytoplasm)
   Genes: LPP120_RS00890

7. 13-methyl-tetra-decanoyl-ACP[acyl-carrier-protein] transferase, EC 2.3.1.180
   13-methyl-tetra-decanoyl-ACP + CoA <=> acyl carrier protein + fa3coa,Iso-C15:0 CoA Isopentadecanoyl-CoA  (cytoplasm)
   Genes: LPP120_RS00890

8. 12-methyl-tridecanoyl-ACP[acyl-carrier-protein] transferase, EC 2.3.1.180
   12-methyl-tridecanoyl-ACP + CoA <=> acyl carrier protein + fa1coa,Iso-C14:0 CoA Isotetradecanoyl-CoA  (cytoplasm)
   Genes: LPP120_RS00890

9. 3-methylbutanoyl-CoA[acyl-carrier-protein] transferase, EC 2.3.1.180
   acyl carrier protein + Isovaleryl-CoA <=> 3-methylbutanoyl-ACP,isovaleryl-ACP + CoA  (cytoplasm)
   Genes: LPP120_RS00890

10. hexadecanoyl-ACP[acyl-carrier-protein] transferase, EC 2.3.1.180
   CoA + Palmitoyl-ACP (n-C16:0ACP) <=> acyl carrier protein + Palmitoyl-CoA (n-C16:0CoA)  (cytoplasm)
   Genes: LPP120_RS00890

11. stearyl-ACP[acyl-carrier-protein] transferase, EC 2.3.1.180
   CoA + Octadecanoyl-ACP (n-C18:0ACP) <=> acyl carrier protein + Stearoyl-CoA (n-C18:0CoA)  (cytoplasm)
   Genes: LPP120_RS00890

12. tetradecanoyl-ACP[acyl-carrier-protein] transferase, EC 2.3.1.180
   CoA + Myristoyl-ACP (n-C14:0ACP) <=> acyl carrier protein + Tetradecanoyl-CoA (n-C14:0CoA)  (cytoplasm)
   Genes: LPP120_RS00890

13. myristoyl-1-acylglycerol-3-phosphate O-acyltransferase, EC 2.3.1.51
   1-tetradecanoyl-sn-glycerol 3-phosphate + Tetradecanoyl-CoA (n-C14:0CoA) => CoA + 1,2-ditetradecanoyl-sn-glycerol 3-phosphate  (cytoplasm)
   Genes: WP_003575293.1 or WP_003564424.1 or LPP120_RS04560

14. CDP-diacylglycerol synthetase (n-C14:0), EC 2.7.7.41
   CTP + H+ + 1,2-ditetradecanoyl-sn-glycerol 3-phosphate => CDP-1,2-ditetradecanoylglycerol + Diphosphate  (cytoplasm)
   Genes: WP_003565800.1 or LPP120_RS04520

15. Phosphatidylglycerol synthase (n-C14:0), EC 2.7.8.5
   CDP-1,2-ditetradecanoylglycerol + Glycerol 3-phosphate => CMP + H+ + Phosphatidylglycerophosphate (ditetradecanoyl, n-C14:0)  (cytoplasm)
   Genes: WP_003564171.1 or LPP120_RS07555

16. phosphatidylglycerol phosphate phosphatase (n-C14:0), EC 3.1.3.27
   H2O + Phosphatidylglycerophosphate (ditetradecanoyl, n-C14:0) => Phosphatidylglycerol (ditetradecanoyl, n-C14:0) + phosphate  (cytoplasm)
   Genes: WP_003566812.1

17. myristoyl-cardiolipin synthase, EC 2.7.8.-
   2 Phosphatidylglycerol (ditetradecanoyl, n-C14:0) <=> cardiolipin (tetratetradecanoyl, n-C14:0) + Glycerol  (cytoplasm)
   Genes: LPP120_RS03330 or LPP120_RS10310

18. palmitoyl-cardiolipin synthase, EC 2.7.8.-
   2 Phosphatidylglycerol (dihexadecanoyl, n-C16:0) <=> cardiolipin (tetrahexadecanoyl, n-C16:0) + Glycerol  (cytoplasm)
   Genes: LPP120_RS03330 or LPP120_RS10310

19. stearoyl-cardiolipin synthase, EC 2.7.8.-
   2 Phosphatidylglycerol (dioctadecanoyl, n-C18:0) <=> cardiolipin (tetraoctadecanoyl, n-C18:0) + Glycerol  (cytoplasm)
   Genes: LPP120_RS10310 or LPP120_RS03330

20. anteisopentadecanoyl-cardiolipin synthase, EC 2.7.8.-
   2 Phosphatidylglycerol (12-methyl-tetradecanoyl, anteiso-C15) <=> cardiolipin (12-methyl-tetradecanoyl, anteiso-C15) + Glycerol  (cytoplasm)
   Genes: LPP120_RS10310 or LPP120_RS03330

21. anteisoheptadecanoyl-cardiolipin synthase, EC 2.7.8.-
   2 Phosphatidylglycerol (14-methyl-hexadecanoyl, anteiso-C17) <=> cardiolipin (14-methyl-hexadecanoyl, anteiso-C17) + Glycerol  (cytoplasm)
   Genes: LPP120_RS03330 or LPP120_RS10310

22. isotetradecanoyl-cardiolipin synthase, EC 2.7.8.-
   2 Phosphatidylglycerol (12-methyltridecanoyl, iso-C14) <=> cardiolipin (12-methyl-tridecanoyl, iso-C14) + Glycerol  (cytoplasm)
   Genes: LPP120_RS10310 or LPP120_RS03330

23. isopentadecanoyl-cardiolipin synthase, EC 2.7.8.-
   2 Phosphatidylglycerol (13-methyltetradecanoyl, iso-C15) <=> cardiolipin (13-methyl-tetradecanoyl, iso-C15) + Glycerol  (cytoplasm)
   Genes: LPP120_RS10310 or LPP120_RS03330

24. isohexadecanoyl-cardiolipin synthase, EC 2.7.8.-
   2 Phosphatidylglycerol (14-methylpentadecanoyl, iso-C16) <=> cardiolipin (14-methyl-pentadecanoyl, iso-C16) + Glycerol  (cytoplasm)
   Genes: LPP120_RS10310 or LPP120_RS03330

25. isoheptadecanoyl-cardiolipin synthase, EC 2.7.8.-
   2 Phosphatidylglycerol (15-methyl-hexadecanoyl, iso-C17) <=> cardiolipin (15-methyl-hexadecanoyl, iso-C17) + Glycerol  (cytoplasm)
   Genes: LPP120_RS03330 or LPP120_RS10310

26. Glycerol dehydrogenase, EC 1.1.1.6
   Glycerol + NAD+ => glycerone + H+ + NADH  (cytoplasm)
   Genes: WP_016387282.1 or LPP120_RS05700 or WP_016387282.1 or LPP120_RS05700

27. Glycerol Kinase, EC 2.7.1.30
   ATP + Glycerol => ADP + Glycerol 3-phosphate + H+  (cytoplasm)
   Genes: WP_032760662.1 or WP_003662830.1 or LPP120_RS00690 or WP_016386908.1 or WP_016387615.1 or LPP120_RS04095 or LPP120_RS0112970 or LPP120_RS10810

28. glycerol-3-phosphate acyltransferase (C12:0), EC 2.3.1.15
   Dodecanoyl-ACP (n-C12:0ACP) + Glycerol 3-phosphate => 1-acyl-sn-glycerol 3-phosphate(2-) + acyl carrier protein  (cytoplasm)
   Genes: WP_003565428.1 or (LPP120_RS04685 and LPP120_RS10045)

29. 1-tetradecanoyl-sn-glycerol 3-phosphate O-acyltransferase (n-C12:0), EC 2.3.1.51
   1-acyl-sn-glycerol 3-phosphate(2-) + Dodecanoyl-ACP (n-C12:0ACP) => acyl carrier protein + 1,2-didodecanoyl-sn-glycerol 3-phosphate  (cytoplasm)
   Genes: LPP120_RS04560 or WP_003564424.1 or WP_003575293.1

30. CDP-diacylglycerol synthetase (n-C12:0), EC 2.7.7.41
   CTP + H+ + 1,2-didodecanoyl-sn-glycerol 3-phosphate => CDP-1,2-didodecanoylglycerol + Diphosphate  (cytoplasm)
   Genes: WP_003565800.1 or LPP120_RS04520

31. Phosphatidylglycerol synthase (n-C12:0), EC 2.7.8.5
   CDP-1,2-didodecanoylglycerol + Glycerol 3-phosphate => CMP + H+ + Phosphatidylglycerophosphate (didodecanoyl, n-C12:0)  (cytoplasm)
   Genes: WP_003564171.1 or LPP120_RS07555

32. phosphatidylglycerol phosphate phosphatase (n-C14:0), EC 3.1.3.27
   H2O + Phosphatidylglycerophosphate (didodecanoyl, n-C12:0) => Phosphatidylglycerol (didodecanoyl, n-C12:0) + phosphate  (cytoplasm)
   Genes: WP_003566812.1

33. Lysophospholipase L1 (2-acylglycerophosphotidate, n-C12:0), EC 3.1.1.5
   1-acyl-sn-glycerol 3-phosphate(2-) + H2O => laurate + Glycerol 3-phosphate + H+  (cytoplasm)
   Genes: WP_003594062.1

34. glycerol-3-phosphate acyltransferase (C14:0), EC 2.3.1.15
   Glycerol 3-phosphate + Myristoyl-ACP (n-C14:0ACP) => 1-tetradecanoyl-sn-glycerol 3-phosphate + acyl carrier protein  (cytoplasm)
   Genes: WP_003565428.1 or (LPP120_RS10045 and LPP120_RS04685)

35. 1-tetradecanoyl-sn-glycerol 3-phosphate O-acyltransferase (n-C14:0), EC 2.3.1.51
   1-tetradecanoyl-sn-glycerol 3-phosphate + Myristoyl-ACP (n-C14:0ACP) => acyl carrier protein + 1,2-ditetradecanoyl-sn-glycerol 3-phosphate  (cytoplasm)
   Genes: WP_003564424.1 or LPP120_RS04560 or WP_003575293.1

36. Lysophospholipase L1 (2-acylglycerophosphotidate, n-C14:0), EC 3.1.1.5
   1-tetradecanoyl-sn-glycerol 3-phosphate + H2O => Glycerol 3-phosphate + H+ + tetradecanoate (n-C14:0)  (cytoplasm)
   Genes: WP_003594062.1

37. glycerol-3-phosphate acyltransferase (C14:1), EC 2.3.1.15
   Glycerol 3-phosphate + cis-tetradec-7-enoyl-[acyl-carrier protein] (n-C14:1) => 1-tetradec-7-enoyl-sn-glycerol 3-phosphate + acyl carrier protein  (cytoplasm)
   Genes: WP_003565428.1 or (LPP120_RS04685 and LPP120_RS10045)

38. 1-tetradec-7-enoyl-sn-glycerol 3-phosphate O-acyltransferase (n-C14:1), EC 2.3.1.51
   1-tetradec-7-enoyl-sn-glycerol 3-phosphate + cis-tetradec-7-enoyl-[acyl-carrier protein] (n-C14:1) => acyl carrier protein + 1,2-ditetradec-7-enoyl-sn-glycerol 3-phosphate  (cytoplasm)
   Genes: WP_003564424.1 or LPP120_RS04560 or WP_003575293.1

39. CDP-diacylglycerol synthetase (n-C14:1), EC 2.7.7.41
   CTP + H+ + 1,2-ditetradec-7-enoyl-sn-glycerol 3-phosphate => CDP-1,2-ditetradec-7-enoylglycerol + Diphosphate  (cytoplasm)
   Genes: LPP120_RS04520 or WP_003565800.1

40. Phosphatidylglycerol synthase (n-C14:1), EC 2.7.8.5
   CDP-1,2-ditetradec-7-enoylglycerol + Glycerol 3-phosphate => CMP + H+ + Phosphatidylglycerophosphate (ditetradec-7-enoyl, n-C14:1)  (cytoplasm)
   Genes: LPP120_RS07555 or WP_003564171.1

41. phosphatidylglycerol phosphate phosphatase (n-C14:1), EC 3.1.3.27
   H2O + Phosphatidylglycerophosphate (ditetradec-7-enoyl, n-C14:1) => Phosphatidylglycerol (ditetradec-7-enoyl, n-C14:1) + phosphate  (cytoplasm)
   Genes: WP_003566812.1

42. Lysophospholipase L1 (2-acylglycerophosphotidate, n-C14:1), EC 3.1.1.5
   1-tetradec-7-enoyl-sn-glycerol 3-phosphate + H2O => Glycerol 3-phosphate + H+ + tetradecenoate (n-C14:1)  (cytoplasm)
   Genes: WP_003594062.1

43. glycerol-3-phosphate acyltransferase (C16:0), EC 2.3.1.15
   Glycerol 3-phosphate + Palmitoyl-ACP (n-C16:0ACP) => 1-hexadecanoyl-sn-glycerol 3-phosphate + acyl carrier protein  (cytoplasm)
   Genes: WP_003565428.1 or (LPP120_RS04685 and LPP120_RS10045)

44. palmitoyl-1-acylglycerol-3-phosphate O-acyltransferase, EC 2.3.1.51
   1-hexadecanoyl-sn-glycerol 3-phosphate + Palmitoyl-CoA (n-C16:0CoA) => CoA + 1,2-dihexadecanoyl-sn-glycerol 3-phosphate  (cytoplasm)
   Genes: WP_003564424.1 or LPP120_RS04560 or WP_003575293.1

45. CDP-diacylglycerol synthetase (n-C16:0), EC 2.7.7.41
   CTP + H+ + 1,2-dihexadecanoyl-sn-glycerol 3-phosphate => CDP-1,2-dihexadecanoylglycerol + Diphosphate  (cytoplasm)
   Genes: WP_003565800.1 or LPP120_RS04520

46. Phosphatidylglycerol synthase (n-C16:0), EC 2.7.8.5
   CDP-1,2-dihexadecanoylglycerol + Glycerol 3-phosphate => CMP + H+ + Phosphatidylglycerophosphate (dihexadecanoyl, n-C16:0)  (cytoplasm)
   Genes: LPP120_RS07555 or WP_003564171.1

47. phosphatidylglycerol phosphate phosphatase (n-C16:0), EC 3.1.3.27
   H2O + Phosphatidylglycerophosphate (dihexadecanoyl, n-C16:0) => Phosphatidylglycerol (dihexadecanoyl, n-C16:0) + phosphate  (cytoplasm)
   Genes: WP_003566812.1

48. 1-hexadecanoyl-sn-glycerol 3-phosphate O-acyltransferase (n-C16:0), EC 2.3.1.51
   1-hexadecanoyl-sn-glycerol 3-phosphate + Palmitoyl-ACP (n-C16:0ACP) => acyl carrier protein + 1,2-dihexadecanoyl-sn-glycerol 3-phosphate  (cytoplasm)
   Genes: LPP120_RS04560 or WP_003564424.1 or WP_003575293.1

49. Lysophospholipase L1 (2-acylglycerophosphotidate, n-C16:0), EC 3.1.1.5
   1-hexadecanoyl-sn-glycerol 3-phosphate + H2O => Glycerol 3-phosphate + H+ + Hexadecanoate (n-C16:0)  (cytoplasm)
   Genes: WP_003594062.1

50. glycerol-3-phosphate acyltransferase (C16:1), EC 2.3.1.15
   Glycerol 3-phosphate + cis-hexadec-9-enoyl-[acyl-carrier protein] (n-C16:1) => 1-hexadec-9-enoyl-sn-glycerol 3-phosphate + acyl carrier protein  (cytoplasm)
   Genes: WP_003565428.1 or (LPP120_RS04685 and LPP120_RS10045)

51. 1-hexadec-7-enoyl-sn-glycerol 3-phosphate O-acyltransferase (n-C16:1), EC 2.3.1.51
   1-hexadec-9-enoyl-sn-glycerol 3-phosphate + cis-hexadec-9-enoyl-[acyl-carrier protein] (n-C16:1) => acyl carrier protein + 1,2-dihexadec-9-enoyl-sn-glycerol 3-phosphate  (cytoplasm)
   Genes: WP_003575293.1 or LPP120_RS04560 or WP_003564424.1

52. CDP-diacylglycerol synthetase (n-C16:1), EC 2.7.7.41
   CTP + H+ + 1,2-dihexadec-9-enoyl-sn-glycerol 3-phosphate => CDP-1,2-dihexadec-9-enoylglycerol + Diphosphate  (cytoplasm)
   Genes: LPP120_RS04520 or WP_003565800.1

53. Phosphatidylglycerol synthase (n-C16:1), EC 2.7.8.5
   CDP-1,2-dihexadec-9-enoylglycerol + Glycerol 3-phosphate => CMP + H+ + Phosphatidylglycerophosphate (dihexadec-9-enoyl, n-C16:1)  (cytoplasm)
   Genes: WP_003564171.1 or LPP120_RS07555

54. phosphatidylglycerol phosphate phosphatase (n-C16:1), EC 3.1.3.27
   H2O + Phosphatidylglycerophosphate (dihexadec-9-enoyl, n-C16:1) => Phosphatidylglycerol (dihexadec-9-enoyl, n-C16:1) + phosphate  (cytoplasm)
   Genes: WP_003566812.1

55. Lysophospholipase L1 (2-acylglycerophosphotidate, n-C16:1), EC 3.1.1.5
   1-hexadec-9-enoyl-sn-glycerol 3-phosphate + H2O => Glycerol 3-phosphate + H+ + Hexadecenoate (n-C16:1)  (cytoplasm)
   Genes: WP_003594062.1

56. glycerol-3-phosphate acyltransferase (C18:0), EC 2.3.1.15
   Glycerol 3-phosphate + Octadecanoyl-ACP (n-C18:0ACP) => 1-octadecanoyl-sn-glycerol 3-phosphate + acyl carrier protein  (cytoplasm)
   Genes: WP_003565428.1 or (LPP120_RS10045 and LPP120_RS04685)

57. stearoyl-1-acylglycerol-3-phosphate O-acyltransferase, EC 2.3.1.51
   1-octadecanoyl-sn-glycerol 3-phosphate + Stearoyl-CoA (n-C18:0CoA) => CoA + 1,2-dioctadecanoyl-sn-glycerol 3-phosphate  (cytoplasm)
   Genes: LPP120_RS04560 or WP_003564424.1 or WP_003575293.1

58. CDP-diacylglycerol synthetase (n-C18:0), EC 2.7.7.41
   CTP + H+ + 1,2-dioctadecanoyl-sn-glycerol 3-phosphate => CDP-1,2-dioctadecanoylglycerol + Diphosphate  (cytoplasm)
   Genes: LPP120_RS04520 or WP_003565800.1

59. Phosphatidylglycerol synthase (n-C18:0), EC 2.7.8.5
   CDP-1,2-dioctadecanoylglycerol + Glycerol 3-phosphate => CMP + H+ + Phosphatidylglycerophosphate (dioctadecanoyl, n-C18:0)  (cytoplasm)
   Genes: WP_003564171.1 or LPP120_RS07555

60. phosphatidylglycerol phosphate phosphatase (n-C18:0), EC 3.1.3.27
   H2O + Phosphatidylglycerophosphate (dioctadecanoyl, n-C18:0) => Phosphatidylglycerol (dioctadecanoyl, n-C18:0) + phosphate  (cytoplasm)
   Genes: WP_003566812.1

61. Phosphatidylserine syntase (n-C18:0), EC 2.7.8.8
   CDP-1,2-dioctadecanoylglycerol + L-serine => CMP + H+ + phosphatidylserine (dioctadecanoyl, n-C18:0)  (cytoplasm)

62. Phosphatidylserine decarboxylase (n-C18:0), EC 4.1.1.65
   H+ + phosphatidylserine (dioctadecanoyl, n-C18:0) => CO2 + phosphatidylethanolamine (dioctadecanoyl, n-C18:0)  (cytoplasm)

63. 1-octadecanoyl-sn-glycerol 3-phosphate O-acyltransferase (n-C18:0), EC 2.3.1.51
   1-octadecanoyl-sn-glycerol 3-phosphate + Octadecanoyl-ACP (n-C18:0ACP) => acyl carrier protein + 1,2-dioctadecanoyl-sn-glycerol 3-phosphate  (cytoplasm)
   Genes: WP_003575293.1 or LPP120_RS04560 or WP_003564424.1

64. Lysophospholipase L1 (2-acylglycerophosphotidate, n-C18:0), EC 3.1.1.5
   1-octadecanoyl-sn-glycerol 3-phosphate + H2O => Glycerol 3-phosphate + H+ + octadecanoate (n-C18:0)  (cytoplasm)
   Genes: WP_003594062.1

65. glycerol-3-phosphate acyltransferase (C18:1), EC 2.3.1.15
   Glycerol 3-phosphate + cis-octadec-11-enoyl-[acyl-carrier protein] (n-C18:1) => 1-octadec-11-enoyl-sn-glycerol 3-phosphate + acyl carrier protein  (cytoplasm)
   Genes: WP_003565428.1 or (LPP120_RS04685 and LPP120_RS10045)

66. 1-octadec-7-enoyl-sn-glycerol 3-phosphate O-acyltransferase (n-C18:1), EC 2.3.1.51
   1-octadec-11-enoyl-sn-glycerol 3-phosphate + cis-octadec-11-enoyl-[acyl-carrier protein] (n-C18:1) => acyl carrier protein + 1,2-dioctadec-11-enoyl-sn-glycerol 3-phosphate  (cytoplasm)
   Genes: WP_003564424.1 or LPP120_RS04560 or WP_003575293.1

67. CDP-diacylglycerol synthetase (n-C18:1), EC 2.7.7.41
   CTP + H+ + 1,2-dioctadec-11-enoyl-sn-glycerol 3-phosphate => CDP-1,2-dioctadec-11-enoylglycerol + Diphosphate  (cytoplasm)
   Genes: LPP120_RS04520 or WP_003565800.1

68. Phosphatidylglycerol synthase (n-C18:1), EC 2.7.8.5
   CDP-1,2-dioctadec-11-enoylglycerol + Glycerol 3-phosphate => CMP + H+ + Phosphatidylglycerophosphate (dioctadec-11-enoyl, n-C18:1)  (cytoplasm)
   Genes: WP_003564171.1 or LPP120_RS07555

69. phosphatidylglycerol phosphate phosphatase (n-C18:1), EC 3.1.3.27
   H2O + Phosphatidylglycerophosphate (dioctadec-11-enoyl, n-C18:1) => Phosphatidylglycerol (dioctadec-11-enoyl, n-C18:1) + phosphate  (cytoplasm)
   Genes: WP_003566812.1

70. Lysophospholipase L1 (2-acylglycerophosphotidate, n-C18:1), EC 3.1.1.5
   1-octadec-11-enoyl-sn-glycerol 3-phosphate + H2O => Glycerol 3-phosphate + H+ + octadecenoate (n-C18:1)  (cytoplasm)
   Genes: WP_003594062.1

71. anteisopentadecanoyl-glycerol-3-phosphate O-acyltransferase, EC 2.3.1.15
   fa4coa,Anteiso-C15:0 CoA Anteisopentadecanoyl-CoA + Glycerol 3-phosphate + H+ => 1-anteisopentadecanoyl-sn-glycerol 3-phosphate (12-methyl-tetradecanoyl, anteiso-C15) + CoA  (cytoplasm)
   Genes: WP_003565428.1 or (LPP120_RS10045 and LPP120_RS04685)

72. anteisopentadecanoyl-1-acylglycerol-3-phosphate O-acyltransferase, EC 2.3.1.51
   1-anteisopentadecanoyl-sn-glycerol 3-phosphate (12-methyl-tetradecanoyl, anteiso-C15) + fa4coa,Anteiso-C15:0 CoA Anteisopentadecanoyl-CoA => CoA + H+ + 1,2-dianteisopentadecanoyl-sn-glycerol 3-phosphate (12-methyl-tetradecanoyl, anteiso-C15)  (cytoplasm)
   Genes: WP_003564424.1 or LPP120_RS04560 or WP_003575293.1

73. anteisopentadecanoyl-phosphatidate cytidylyltransferase, EC 2.7.7.41
   CTP + H+ + 1,2-dianteisopentadecanoyl-sn-glycerol 3-phosphate (12-methyl-tetradecanoyl, anteiso-C15) => CDP-1,2-dianteisopentadecanoylglycerol (12-methyl-tetradecanoyl, anteiso-C15) + Diphosphate  (cytoplasm)
   Genes: LPP120_RS04520 or WP_003565800.1

74. anteisopentadecanoyl-CDPdiacylglycerolsn-glycerol-3-phosphate 3-phosphatidyltransferase, EC 2.7.8.5
   CDP-1,2-dianteisopentadecanoylglycerol (12-methyl-tetradecanoyl, anteiso-C15) + Glycerol 3-phosphate => CMP + H+ + Phosphatidylglycerophosphate (12-methyl-tetradecanoyl, anteiso-C15)  (cytoplasm)
   Genes: LPP120_RS07555 or WP_003564171.1

75. anteisopentadecanoyl-Phosphatidylglycerophosphate phosphohydrolase, EC 3.1.3.27
   H2O + Phosphatidylglycerophosphate (12-methyl-tetradecanoyl, anteiso-C15) => Phosphatidylglycerol (12-methyl-tetradecanoyl, anteiso-C15) + phosphate  (cytoplasm)
   Genes: WP_003566812.1

76. anteisoheptadecanoyl-glycerol-3-phosphate O-acyltransferase, EC 2.3.1.15
   fa12coa,Anteiso-C17:0 CoA Anteisoheptadecanoyl-CoA + Glycerol 3-phosphate => 1-anteisoheptadecanoyl-sn-glycerol 3-phosphate (14-methyl-hexadecanoyl, anteiso-C17) + CoA  (cytoplasm)
   Genes: WP_003565428.1 or (LPP120_RS04685 and LPP120_RS10045)

77. anteisoheptadecanoyl-1-acylglycerol-3-phosphate O-acyltransferase, EC 2.3.1.51
   1-anteisoheptadecanoyl-sn-glycerol 3-phosphate (14-methyl-hexadecanoyl, anteiso-C17) + fa12coa,Anteiso-C17:0 CoA Anteisoheptadecanoyl-CoA => CoA + 1,2-dianteisoheptadecanoyl-sn-glycerol 3-phosphate (14-methyl-hexadecanoyl, anteiso-C17)  (cytoplasm)
   Genes: WP_003575293.1 or WP_003564424.1 or LPP120_RS04560

78. anteisoheptadecanoyl-phosphatidate cytidylyltransferase, EC 2.7.7.41
   CTP + H+ + 1,2-dianteisoheptadecanoyl-sn-glycerol 3-phosphate (14-methyl-hexadecanoyl, anteiso-C17) => CDP-1,2-dianteisoheptadecanoylglycerol (14-methyl-hexadecanoyl, anteiso-C17) + Diphosphate  (cytoplasm)
   Genes: LPP120_RS04520 or WP_003565800.1

79. anteisoheptadecanoyl-CDPdiacylglycerolsn-glycerol-3-phosphate 3-phosphatidyltransferase, EC 2.7.8.5
   CDP-1,2-dianteisoheptadecanoylglycerol (14-methyl-hexadecanoyl, anteiso-C17) + Glycerol 3-phosphate => CMP + H+ + Phosphatidylglycerophosphate (14-methyl-hexadecanoyl, anteiso-C17)  (cytoplasm)
   Genes: LPP120_RS07555 or WP_003564171.1

80. anteisoheptadecanoyl-Phosphatidylglycerophosphate phosphohydrolase, EC 3.1.3.27
   H2O + Phosphatidylglycerophosphate (14-methyl-hexadecanoyl, anteiso-C17) => Phosphatidylglycerol (14-methyl-hexadecanoyl, anteiso-C17) + phosphate  (cytoplasm)
   Genes: WP_003566812.1

81. anteisoheptadecanoyl-CDPdiacylglycerol-serine O-phosphatidyltransferase, EC 2.7.8.8
   CDP-1,2-dianteisoheptadecanoylglycerol (14-methyl-hexadecanoyl, anteiso-C17) + L-serine => CMP + H+ + Phosphatidylserine (14-methyl-hexadecanoyl, anteiso-C17)  (cytoplasm)

82. anteisoheptadecanoyl-phosphatidylserine decarboxylase, EC 4.1.1.65
   H+ + Phosphatidylserine (14-methyl-hexadecanoyl, anteiso-C17) => CO2 + Phosphatidylethanolamine (14-methyl-hexadecanoyl, anteiso-C17)  (cytoplasm)

83. isotetradecanoyl-glycerol-3-phosphate O-acyltransferase, EC 2.3.1.15
   Glycerol 3-phosphate + H+ + fa1coa,Iso-C14:0 CoA Isotetradecanoyl-CoA => 1-isotetradecanoyl-sn-glycerol 3-phosphate (12-methyl-tridecanoyl, iso-C14) + CoA  (cytoplasm)
   Genes: WP_003565428.1 or (LPP120_RS04685 and LPP120_RS10045)

84. isotetradecanoyl-1-acylglycerol-3-phosphate O-acyltransferase, EC 2.3.1.51
   1-isotetradecanoyl-sn-glycerol 3-phosphate (12-methyl-tridecanoyl, iso-C14) + fa1coa,Iso-C14:0 CoA Isotetradecanoyl-CoA => CoA + H+ + 1,2-diisotetradecanoyl-sn-glycerol 3-phosphate (12-methyl-tridecanoyl, iso-C14)  (cytoplasm)
   Genes: WP_003564424.1 or LPP120_RS04560 or WP_003575293.1

85. isotetradecanoyl-phosphatidate cytidylyltransferase, EC 2.7.7.41
   CTP + H+ + 1,2-diisotetradecanoyl-sn-glycerol 3-phosphate (12-methyl-tridecanoyl, iso-C14) => CDP-1,2-diisotetradecanoylglycerol (12-methyl-tridecanoyl, iso-C14) + Diphosphate  (cytoplasm)
   Genes: WP_003565800.1 or LPP120_RS04520

86. isotetradecanoyl-CDPdiacylglycerolsn-glycerol-3-phosphate 3-phosphatidyltransferase, EC 2.7.8.5
   CDP-1,2-diisotetradecanoylglycerol (12-methyl-tridecanoyl, iso-C14) + Glycerol 3-phosphate => CMP + H+ + Phosphatidylglycerophosphate (12-methyltridecanoyl, iso-C14)  (cytoplasm)
   Genes: LPP120_RS07555 or WP_003564171.1

Subsystem: Glycerophospholipid metabolism